# DNA replication - Campylobacter jejuni subsp. jejuni 00-2426
KEGG pathway cjej03030
Organism: Campylobacter jejuni subsp. jejuni 00-2426 (Prokaryotes > Bacteria > Campylobacterota > Campylobacter)
The steps and any description are KEGG's general ones. This genome's genes are matched to them by orthology.
Class: Genetic Information Processing > Replication and repair

A complex network of interacting proteins and enzymes is required for DNA replication. Generally, DNA replication follows a multistep enzymatic pathway. At the DNA replication fork, a DNA helicase (DnaB or MCM complex) precedes the DNA synthetic machinery and unwinds the duplex parental DNA in cooperation with the SSB or RPA. On the leading strand, replication occurs continuously in a 5 to 3 direction, whereas on the lagging strand, DNA replication occurs discontinuously by synthesis and joining of short Okazaki fragments. In prokaryotes, the leading strand replication apparatus consists of a DNA polymerase (pol III core), a sliding clamp (beta), and a clamp loader (gamma delta complex). The DNA primase (DnaG) is needed to form RNA primers. Normally, during replication of the lagging-strand DNA template, an RNA primer is removed either by an RNase H or by the 5 to 3 exonuclease activity of DNA pol I, and the DNA ligase joins the Okazaki fragments. In eukaryotes, three DNA polymerases (alpha, delta, and epsilon) have been identified. DNA primase forms a permanent complex with DNA polymerase alpha. PCNA and RFC function as a clamp and a clamp loader. FEN 1 and RNase H1 remove the RNA from the Okazaki fragments and DNA ligase I joins the DNA.

Genes
N564_00434: DNA polymerase III subunit epsilon [K02342; EC 2.7.7.7]
N564_00702: DNA polymerase III subunit alpha [K02337; EC 2.7.7.7]
N564_01121: DNA polymerase III subunit gamma/tau [K02343; EC 2.7.7.7]
N564_00572: DNA polymerase III subunit delta' [K02341; EC 2.7.7.7]
N564_00617: DNA polymerase III subunit delta [K02340; EC 2.7.7.7]
N564_00002: DNA polymerase III subunit beta [K02338; EC 2.7.7.7]
N564_00548: DNA helicase [K02314; EC 5.6.2.3]
N564_01629: DNA primase [K02316; EC 2.7.7.101]
N564_01039: single-stranded DNA-binding protein [K03111]
N564_01627: ribonuclease H [K03469; EC 3.1.26.4]
N564_00010: ribonuclease HII [K03470; EC 3.1.26.4]
N564_00574: NAD-dependent DNA ligase LigA [K01972; EC 6.5.1.2]
